Cardiolipin Biosynthesis CL(a-13:0/i-20:0/a-21:0/a-21:0) (SMP0047912, PW048818)

Organism: Homo sapiens
Category: Disease

Description:
Cardiolipin (CL) is an important component of the inner mitochondrial membrane where it constitutes about 20% of the total lipid composition. It is essential for the optimal function of numerous enzymes that are involved in mitochondrial energy metabolism. (Wikipedia) Cardiolipin biosynthesis occurs mainly in the mitochondria, but there also exists an alternative synthesis route for CDP-diacylglycerol that takes place in the endoplasmic reticulum. This second route may supplement this pathway. All membrane-localized enzymes are coloured dark green in the image. First, dihydroxyacetone phosphate (or glycerone phosphate) from glycolysis is used by the cytosolic enzyme glycerol-3-phosphate dehydrogenase [NAD(+)] to synthesize sn-glycerol 3-phosphate. Second, the mitochondrial outer membrane enzyme glycerol-3-phosphate acyltransferase esterifies an acyl-group to the sn-1 position of sn-glycerol 3-phosphate to form 1-acyl-sn-glycerol 3-phosphate (lysophosphatidic acid or LPA). Third, the enzyme 1-acyl-sn-glycerol-3-phosphate acyltransferase converts LPA into phosphatidic acid (PA or 1,2-diacyl-sn-glycerol 3-phosphate) by esterifying an acyl-group to the sn-2 position of the glycerol backbone. PA is then transferred to the inner mitochondrial membrane to continue cardiolipin synthesis. Fourth, magnesium-dependent phosphatidate cytidylyltransferase catalyzes the conversion of PA into CDP-diacylglycerol. Fifth, CDP-diacylglycerol--glycerol-3-phosphate 3-phosphatidyltransferase synthesizes phosphatidylglycerophosphate (PGP). Sixth, phosphatidylglycerophosphatase and protein-tyrosine phosphatase dephosphorylates PGP to form phosphatidylglycerol (PG). Last, cardiolipin synthase catalyzes the synthesis of cardiolipin by transferring a phosphatidyl group from a second CDP-diacylglycerol to PG. It requires a divalent metal cation cofactor. Newly synthesized cardiolipins undergo remodeling, a process carried out by the enzyme tafazzin. A mutated tafazzin gene disrupts this post-synthetic remodeling and causes Barth syndrome (BTHS), an X-linked human disease (PMID: 16973164). BTHS patients seem to lack acyl specificity and consequently, many potential cardiolipin species can exist (PMID: 16226238).

Proteins:
Phosphatidate cytidylyltransferase 2 (CDS2, O95674); Cardiolipin synthase (CRLS1, Q9UJA2); CDP-diacylglycerol--glycerol-3-phosphate 3-phosphatidyltransferase, mitochondrial (PGS1, Q32NB8); Glycerol-3-phosphate acyltransferase 1, mitochondrial (GPAM, Q9HCL2); Glycerol-3-phosphate dehydrogenase [NAD(+)], cytoplasmic (GPD1, P21695); Phosphatidylglycerophosphatase and protein-tyrosine phosphatase 1 (PTPMT1, Q8WUK0); 1-acyl-sn-glycerol-3-phosphate acyltransferase epsilon (AGPAT5, Q9NUQ2)

Metabolites:
Anteisotridecanoyl-CoA; CDP-DG(a-13:0/i-20:0); CDP-DG(a-21:0/a-21:0); CL(a-13:0/i-20:0/a-21:0/a-21:0); Coenzyme A; Cytidine monophosphate; Cytidine triphosphate; Dihydroxyacetone phosphate; Glycerol 3-phosphate; Hydrogen Ion; Isoeicosanoyl-CoA; LPA(a-13:0/0:0); NAD; NADH; PA(a-13:0/i-20:0); PG(a-13:0/i-20:0); PGP(a-13:0/i-20:0); Phosphate; Pyrophosphate; Water

Reactions:
1. NADH + Dihydroxyacetone phosphate + Hydrogen Ion => NAD + Glycerol 3-phosphate; catalyst: Glycerol-3-phosphate dehydrogenase [NAD(+)], cytoplasmic (GPD1)
2. Anteisotridecanoyl-CoA + Glycerol 3-phosphate => Coenzyme A + LPA(a-13:0/0:0); catalyst: Glycerol-3-phosphate acyltransferase 1, mitochondrial (GPAM)
3. LPA(a-13:0/0:0) + Isoeicosanoyl-CoA => Coenzyme A + PA(a-13:0/i-20:0); catalyst: 1-acyl-sn-glycerol-3-phosphate acyltransferase epsilon (AGPAT5)
4. Cytidine triphosphate + PA(a-13:0/i-20:0) => CDP-DG(a-13:0/i-20:0) + Pyrophosphate; catalyst: Phosphatidate cytidylyltransferase 2 (CDS2); EC 2.7.7.41
5. CDP-DG(a-13:0/i-20:0) + Glycerol 3-phosphate => Cytidine monophosphate + PGP(a-13:0/i-20:0); catalyst: CDP-diacylglycerol--glycerol-3-phosphate 3-phosphatidyltransferase, mitochondrial (PGS1); EC 2.7.8.5
6. Water + PGP(a-13:0/i-20:0) => PG(a-13:0/i-20:0) + Phosphate; catalyst: Phosphatidylglycerophosphatase and protein-tyrosine phosphatase 1 (PTPMT1)
7. PG(a-13:0/i-20:0) + CDP-DG(a-21:0/a-21:0) => Cytidine monophosphate + CL(a-13:0/i-20:0/a-21:0/a-21:0); catalyst: Cardiolipin synthase (CRLS1)

Linked pathways:
Glycolysis via Dihydroxyacetone phosphate

References:
PMID 16678169, PMID 21173190, PMID 22409430, PMID 18238778, PMID 16460752, PMID 24549054, PMID 7772607, PMID 14702039, PMID 17974005